One subsystem of SRR9206125.asm1 (Gibbons-Lab/2021_microbiome_course_data), a genome-scale metabolic model of an organism or community that the file does not name: 8 reactions and 1 gene.
The model file names no subsystems; reactions are grouped by the subsystem or pathway that their identifiers have in BiGG, VMH, KEGG or MetaCyc, so a group may be only a fragment of its pathway.

reaction | equation | compartment | EC | gene rule | PMID
NADH hydratase | H2O + NADH -> (R)-NADHX | cytosol | - | k141_43_65 (can also be spontaneous) | -
NADHX epimerase | Adenosine 5'-(3-{5-[(2S)-5-carbamoyl-2-hydroxy-3,4-dihydropyridin-1-yl]-5-deoxy-?-D-ribofuranosyl} dihydrogen diphosphate) <-> (R)-NADHX | cytosol | - | - | -
NADH hydratase | H2O + NADH -> Adenosine 5'-(3-{5-[(2S)-5-carbamoyl-2-hydroxy-3,4-dihydropyridin-1-yl]-5-deoxy-?-D-ribofuranosyl} dihydrogen diphosphate) | cytosol | - | k141_43_65 (can also be spontaneous) | -
NADHX dehydratase | ADP + Adenosine 5'-(3-{5-[(2S)-5-carbamoyl-2-hydroxy-3,4-dihydropyridin-1-yl]-5-deoxy-?-D-ribofuranosyl} dihydrogen diphosphate) -> AMP + H+ + NADH + Phosphate | cytosol | - | - | -
NADPH hydratase | H2O + NADPH -> (R)-NADPHX | cytosol | - | k141_43_65 (can also be spontaneous) | -
NADPHX epimerase | (R)-NADPHX <-> (S)-NADPHX | cytosol | - | - | -
NADPHX dehydratase | ADP + (S)-NADPHX -> AMP + H+ + NADPH + Phosphate | cytosol | - | - | -
NADPH hydratase | H2O + NADPH -> (S)-NADPHX | cytosol | - | k141_43_65 (can also be spontaneous) | -

Subsystem: Metabolite Repair